One subsystem of PSTv4_post_ensemble2 (gregmedlock/psy_recon), a genome-scale metabolic model of an organism or community that the file does not name: 5 reactions and 7 genes.

1. GTP cyclohydrolase I, EC 3.5.4.16
   H2O + GTP -> 7,8-Dihydroneopterin 3'-triphosphate + H+ + Formate  (cytosol)
   Genes: PSPTO_1182 or PSPTO_2035

2. 6-pyruvoyltetrahydropterin synthase, EC 4.2.3.12
   7,8-Dihydroneopterin 3'-triphosphate <-> 6-Pyruvoyltetrahydropterin + H+ + Triphosphate  (cytosol)
   Genes: PSPTO_3430

3. dihydroneopterin aldolase, EC 4.1.2.25
   Dihydroneopterin <-> Glycolaldehyde + 6-hydroxymethyl dihydropterin  (cytosol)
   Genes: PSPTO_0542

4. 2-amino-4-hydroxy-6-hydroxymethyldihydropteridine diphosphokinase, EC 2.7.6.3
   6-hydroxymethyl dihydropterin + ATP <-> 2-Amino-4-hydroxy-6-hydroxymethyl-7-8-dihydropteridinediphosphate + AMP  (cytosol)
   Genes: PSPTO_0543 or PSPTO_0962

5. 4a-hydroxytetrahydrobiopterin dehydratase;, EC 4.2.1.96
   4a-Hydroxytetrahydrobiopterin <-> Dihydrobiopterin + H2O  (cytosol)
   Genes: PSPTO_1821

Genes: PSPTO_0543, PSPTO_0962, PSPTO_1182, PSPTO_2035, PSPTO_0542, PSPTO_1821, PSPTO_3430

Subsystem: Folate biosynthesis